iAM_Vc960 (alyamahmoud/coinfection_modeling): Citric Acid Cycle
Organism: Vibrio cholerae O1 biovar El Tor str. N16961
11 reactions and 20 genes.
The model file names no subsystems; reactions are grouped by the subsystem or pathway that their identifiers have in BiGG, VMH, KEGG or MetaCyc, so a group may be only a fragment of its pathway.

- Fumarate + Menaquinol 8 → Menaquinone 8 + Succinate in the cytosol. fumarate reductase, encoded by VC2659 and VC2658 and VC2657 and VC2656.
- ATP + CoA + Succinate ⇌ ADP + Phosphate + Succinyl-CoA in the cytosol. succinyl-CoA synthetase (ADP-forming) (EC 6.2.1.5), encoded by VC2085 and VC2084.
- 2-Demethylmenaquinol 8 + Fumarate → 2-Demethylmenaquinone 8 + Succinate in the cytosol. fumarate reductase (EC 1.3.99.1), encoded by VC2659 and VC2658 and VC2657 and VC2656.
- Fumarate + H2O ⇌ L-Malate in the cytosol. fumarase (EC 4.2.1.2), encoded by VC1304 or VC1573.
- L-Malate + NAD+ ⇌ H+ + NADH + Oxaloacetate in the cytosol. malate dehydrogenase (EC 1.1.1.299, 1.1.1.37), encoded by VC0432.
- Acetyl-CoA + H2O + Oxaloacetate → Citrate + CoA + H+ in the cytosol. citrate synthase (EC 2.3.3.1, 2.3.3.16, 2.3.3.3), encoded by VC2092.
- Citrate ⇌ cis-Aconitate + H2O in the cytosol. aconitase (half-reaction A, Citrate hydro-lyase) (EC 4.2.1.3), encoded by VC0604 or VC1338.
- cis-Aconitate + H2O ⇌ Isocitrate in the cytosol. aconitase (half-reaction B, Isocitrate hydro-lyase) (EC 4.2.1.3), encoded by VC0604 or VC1338.
- Isocitrate + NADP+ ⇌ 2-Oxoglutarate + CO2 + NADPH in the cytosol. isocitrate dehydrogenase (NADP) (EC 1.1.1.42), encoded by VC1141.
- 2-Oxoglutarate + CoA + NAD+ → CO2 + NADH + Succinyl-CoA in the cytosol. 2-Oxogluterate dehydrogenase (EC 1.2.1.52, 1.2.4.2, 1.8.1.4), encoded by VC2412 and VC2087 and VC2086.
- Citrate → Acetate + Oxaloacetate in the cytosol. Citrate lyase (EC 4.1.3.6), encoded by VC0799 and VC0798 and VC0797 and VC0800.